One subsystem of AGORA2 Lactobacillus plantarum UCMA 3037, a genome-scale metabolic model of Lactobacillus plantarum UCMA 3037, version 2.01: 7 reactions and 17 genes.
Reactions are grouped by the subsystem they have in other AGORA2 strains.

- Citrate => Acetate + Oxaloacetate in the cytoplasm. Citrate Lyase (EC 4.1.3.6), encoded by H073_RS05995 or H073_RS06000 or H073_RS05990.
- ITP(3-) + Oxaloacetate => CO2 + IDP(3-) + Phosphoenolpyruvate in the cytoplasm. ITP oxaloacetate carboxy lyase adding ITP phosphoenolpyruvate forming, irreversible, encoded by H073_RS02630.
- ATP + Oxaloacetate => ADP + CO2 + Phosphoenolpyruvate in the cytoplasm. phosphoenolpyruvate carboxykinase (EC 4.1.1.49), encoded by 1284223.3.1243_20.peg.
- Fumarate + Ubiquinol-8 => Ubiquinone-8 + Succinate in the cytoplasm. fumarate reductase (EC 1.3.99.1), no gene assigned.
- FAD + Succinate <=> FADH2 + Fumarate in the cytoplasm. succinate dehydrogenase (EC 1.3.5.2), encoded by H073_RS12165 or WP_003646167.1 or H073_RS11105 or H073_RS07510 or H073_RS07255 or H073_RS03300 or H073_RS04420 or H073_RS07205 or WP_003645691.1.
- Fumarate + H2O <=> L-malate in the cytoplasm. Fumarase (EC 4.2.1.2), encoded by 1284223.3.2477_36.peg.
- L-malate + NAD+ => CO2 + NADH + Pyruvate in the cytoplasm. malic enzyme (NAD) (EC 1.1.1.38), encoded by H073_RS12145 or WP_003644115.1.

Subsystem: Citric acid cycle